AGORA 1.03 Bifidobacterium longum infantis ATCC 15697: Terpenoid backbone biosynthesis
Organism: Bifidobacterium longum infantis ATCC 15697
11 reactions and 8 genes.

reaction | equation | compartment | EC | gene rule | PMID
DXPS: 1-deoxy-D-xylulose 5-phosphate synthase | Glyceraldehyde 3-phosphate + H+ + pyruvate -> CO2 + 1-deoxy-D-xylulose 5-phosphate | cytosol | 2.2.1.7 | 391904.5.peg.1996 | -
DXPRIr: 1-deoxy-D-xylulose reductoisomerase, reversible | 1-deoxy-D-xylulose 5-phosphate + H+ + NADPH <-> 2-C-methyl-D-erythritol 4-phosphate + NADP+ | cytosol | - | 391904.5.peg.778 | -
MEPCT: 2-C-methyl-D-erythritol 4-phosphate cytidylyltransferase | 2-C-methyl-D-erythritol 4-phosphate + CTP + H+ -> 4-(cytidine 5-diphospho)-2-C-methyl-D-erythritol + Diphosphate | cytosol | 2.7.7.60 | 391904.5.peg.353 | -
CDPMEK: 4-(cytidine 5-diphospho)-2-C-methyl-D-erythritol kinase | 4-(cytidine 5-diphospho)-2-C-methyl-D-erythritol + ATP -> 2-phospho-4-(cytidine 5-diphospho)-2-C-methyl-D-erythritol + ADP + H+ | cytosol | 2.7.1.148 | 391904.5.peg.2498 | -
MECDPS: 2-C-methyl-D-erythritol 2,4-cyclodiphosphate synthase | 2-phospho-4-(cytidine 5-diphospho)-2-C-methyl-D-erythritol -> 2-C-methyl-D-erythritol 2,4-cyclodiphosphate + CMP | cytosol | 4.6.1.12 | 391904.5.peg.1763 | -
MECDPDH2: 2C-methyl-D-erythritol 2,4 cyclodiphosphate dehydratase | 2-C-methyl-D-erythritol 2,4-cyclodiphosphate + NADH -> 1-hydroxy-2-methyl-2-(E)-butenyl 4-diphosphate + H2O + NAD+ | cytosol | - | 391904.5.peg.779 | -
DMPPS: 1-hydroxy-2-methyl-2-(E)-butenyl 4-diphosphate reductase (dmpp) | 1-hydroxy-2-methyl-2-(E)-butenyl 4-diphosphate + H+ + NADH -> Dimethylallyl diphosphate + H2O + NAD+ | cytosol | 1.17.1.2 | 391904.5.peg.901 | -
DMPPS2r: 4-hydroxy-3-methylbut-2-enyl diphosphate reductase (NADP), reversible | 1-hydroxy-2-methyl-2-(E)-butenyl 4-diphosphate + H+ + NADPH <-> Dimethylallyl diphosphate + H2O + NADP+ | cytosol | - | 391904.5.peg.901 | -
IPDPS: 1-hydroxy-2-methyl-2-(E)-butenyl 4-diphosphate reductase (ipdp) | 1-hydroxy-2-methyl-2-(E)-butenyl 4-diphosphate + H+ + NADH -> H2O + Isopentenyl diphosphate + NAD+ | cytosol | 1.17.1.2 | 391904.5.peg.901 | -
IPDPUPT: di-trans,poly-cis-Decaprenyl-diphosphate:isopentenyl-diphosphate | 7 Isopentenyl diphosphate + trans,trans,cis-Geranylgeranyl diphosphate -> 7 Diphosphate + Undecaprenyl diphosphate | cytosol | - | 391904.5.peg.782 | -
IPDPS2: isopentenyl-diphosphateNAD(P)+ oxidoreductase | 1-hydroxy-2-methyl-2-(E)-butenyl 4-diphosphate + H+ + NADPH -> H2O + Isopentenyl diphosphate + NADP+ | cytosol | - | 391904.5.peg.901 | -